iUTI89_1310 (pascalaldo/bigg_models_data): Glycerophospholipid metabolism (part 1 of 2)
Organism: an organism or community that the file does not name
248 reactions and 26 genes.
The model file names no subsystems; reactions are grouped by the subsystem or pathway that their identifiers have in BiGG, VMH, KEGG or MetaCyc, so a group may be only a fragment of its pathway.

- Dodecanoyl-ACP (n-C12:0ACP) + H+ + Phosphate -> acyl carrier protein + Dodecanoly-phosphate (n-C12:0) in the cytosol. acyl-(acyl carrier protein):phosphate acyltransferase (C12:0), encoded by UTI89_C1220 and UTI89_C1215.
- Dodecanoly-phosphate (n-C12:0) + Glycerol 3-phosphate -> 1-dodecanoyl-sn-glycerol 3-phosphate + H+ + Phosphate in the cytosol. acyl-phosphate:glycerol-3-phosphate acyltransferase (C12:0), encoded by UTI89_C3495.
- 1-dodecanoyl-sn-glycerol 3-phosphate + Dodecanoyl-ACP (n-C12:0ACP) -> acyl carrier protein + 1,2-didodecanoyl-sn-glycerol 3-phosphate in the cytosol. 1-tetradecanoyl-sn-glycerol 3-phosphate O-acyltransferase (n-C12:0) (EC 2.3.1.51), encoded by UTI89_C3444.
- CTP + H+ + 1,2-didodecanoyl-sn-glycerol 3-phosphate -> CDP-1,2-didodecanoylglycerol + Diphosphate in the cytosol. CDP-diacylglycerol synthetase (n-C12:0) (EC 2.7.7.41), encoded by UTI89_C0190.
- CDP-1,2-didodecanoylglycerol + H2O -> CMP + 2 H+ + 1,2-didodecanoyl-sn-glycerol 3-phosphate in the cytosol. CDP-Diacylglycerol pyrophostatase (n-C12:0) (EC 3.6.1.26), encoded by UTI89_C4502.
- H2O + 1,2-didodecanoyl-sn-glycerol 3-phosphate -> 1,2-Diacyl-sn-glycerol (didodecanoyl, n-C12:0) + Phosphate in the cytosol. Phosphatidate phosphatase (n-C12:0), encoded by UTI89_C1549.
- 1,2-Diacyl-sn-glycerol (didodecanoyl, n-C12:0) + ATP -> ADP + H+ + 1,2-didodecanoyl-sn-glycerol 3-phosphate in the cytosol. diacylglycerol kinase (n-C12:0), encoded by UTI89_C4612.
- CDP-1,2-didodecanoylglycerol + Glycerol 3-phosphate -> CMP + H+ + Phosphatidylglycerophosphate (didodecanoyl, n-C12:0) in the cytosol. Phosphatidylglycerol synthase (n-C12:0) (EC 2.7.8.5), encoded by UTI89_C2113.
- H2O + Phosphatidylglycerophosphate (didodecanoyl, n-C12:0) -> Phosphatidylglycerol (didodecanoyl, n-C12:0) + Phosphate in the cytosol. phosphatidylglycerol phosphate phosphatase (n-C14:0) (EC 3.1.3.27), encoded by UTI89_C1549 or UTI89_C0441.
- 2-Acyl-sn-glycero-3-phosphoethanolamine (n-C12:0) + Phosphatidylglycerol (didodecanoyl, n-C12:0) -> acyl phosphatidylglycerol (n-C12:0) + sn-Glycero-3-phosphoethanolamine in the cytosol. Lysophospholipase L2 (acyltransferase, 2-acyl-glycerophosphoethanolamine, n-C12:0), encoded by UTI89_C4389.
- sn-Glycero-3-phosphoethanolamine + H2O -> Ethanolamine + Glycerol 3-phosphate + H+ in the cytosol. Glycerophosphodiester phosphodiesterase (Glycerophosphoethanolamine) (EC 3.1.4.2, 3.1.4.46), encoded by UTI89_C3956.
- Glycerol 3-phosphate + Tetradecanoyl-phosphate (n-C14:0) -> 1-tetradecanoyl-sn-glycerol 3-phosphate + H+ + Phosphate in the cytosol. acyl-phosphate:glycerol-3-phosphate acyltransferase (C14:0), encoded by UTI89_C3495.
- 1-tetradecanoyl-sn-glycerol 3-phosphate + Myristoyl-ACP (n-C14:0ACP) -> acyl carrier protein + 1,2-ditetradecanoyl-sn-glycerol 3-phosphate in the cytosol. 1-tetradecanoyl-sn-glycerol 3-phosphate O-acyltransferase (n-C14:0) (EC 2.3.1.51), encoded by UTI89_C3444.
- CTP + H+ + 1,2-ditetradecanoyl-sn-glycerol 3-phosphate -> CDP-1,2-ditetradecanoylglycerol + Diphosphate in the cytosol. CDP-diacylglycerol synthetase (n-C14:0) (EC 2.7.7.41), encoded by UTI89_C0190.
- CDP-1,2-ditetradecanoylglycerol + H2O -> CMP + 2 H+ + 1,2-ditetradecanoyl-sn-glycerol 3-phosphate in the cytosol. CDP-Diacylglycerol pyrophostatase (n-C14:0) (EC 3.6.1.26), encoded by UTI89_C4502.
- H2O + 1,2-ditetradecanoyl-sn-glycerol 3-phosphate -> 1,2-Diacyl-sn-glycerol (ditetradecanoyl, n-C14:0) + Phosphate in the cytosol. Phosphatidate phosphatase (n-C14:0), encoded by UTI89_C1549.
- 1,2-Diacyl-sn-glycerol (ditetradecanoyl, n-C14:0) + ATP -> ADP + H+ + 1,2-ditetradecanoyl-sn-glycerol 3-phosphate in the cytosol. diacylglycerol kinase (n-C14:0), encoded by UTI89_C4612.
- CDP-1,2-ditetradecanoylglycerol + Glycerol 3-phosphate -> CMP + H+ + Phosphatidylglycerophosphate (ditetradecanoyl, n-C14:0) in the cytosol. Phosphatidylglycerol synthase (n-C14:0), encoded by UTI89_C2113.
- H2O + Phosphatidylglycerophosphate (ditetradecanoyl, n-C14:0) -> Phosphatidylglycerol (ditetradecanoyl, n-C14:0) + Phosphate in the cytosol. phosphatidylglycerol phosphate phosphatase (n-C14:0), encoded by UTI89_C1549 or UTI89_C0441.
- 2-Acyl-sn-glycero-3-phosphoethanolamine (n-C14:0) + Phosphatidylglycerol (ditetradecanoyl, n-C14:0) -> acyl phosphatidylglycerol (n-C14:0) + sn-Glycero-3-phosphoethanolamine in the cytosol. Lysophospholipase L2 (acyltransferase, 2-acyl-glycerophosphoethanolamine, n-C14:0), encoded by UTI89_C4389.
- 2-Acyl-sn-glycero-3-phosphoglycerol (n-C14:0) + Phosphatidylglycerol (ditetradecanoyl, n-C14:0) -> acyl phosphatidylglycerol (n-C14:0) + Glycerophosphoglycerol in the cytosol. Lysophospholipase L2 (acyltransferase, 2-acyl-glycerophosphoglycerol, n-C14:0), encoded by UTI89_C4389.
- Glycerophosphoglycerol + H2O -> Glycerol 3-phosphate + Glycerol + H+ in the cytosol. Glycerophosphodiester phosphodiesterase (Glycerophosphoglycerol) (EC 3.1.4.46), encoded by UTI89_C3956.
- Glycerol 3-phosphate + Tetradecanoyl-phosphate (n-C14:1) -> 1-tetradec-7-enoyl-sn-glycerol 3-phosphate + H+ + Phosphate in the cytosol. acyl-phosphate:glycerol-3-phosphate acyltransferase (C14:1), encoded by UTI89_C3495.
- 1-tetradec-7-enoyl-sn-glycerol 3-phosphate + cis-tetradec-7-enoyl-[acyl-carrier protein] (n-C14:1) -> acyl carrier protein + 1,2-ditetradec-7-enoyl-sn-glycerol 3-phosphate in the cytosol. 1-tetradec-7-enoyl-sn-glycerol 3-phosphate O-acyltransferase (n-C14:1) (EC 2.3.1.51), encoded by UTI89_C3444.
- CTP + H+ + 1,2-ditetradec-7-enoyl-sn-glycerol 3-phosphate -> CDP-1,2-ditetradec-7-enoylglycerol + Diphosphate in the cytosol. CDP-diacylglycerol synthetase (n-C14:1) (EC 2.7.7.41), encoded by UTI89_C0190.
- CDP-1,2-ditetradec-7-enoylglycerol + H2O -> CMP + 2 H+ + 1,2-ditetradec-7-enoyl-sn-glycerol 3-phosphate in the cytosol. CDP-Diacylglycerol pyrophostatase (n-C14:1) (EC 3.6.1.26), encoded by UTI89_C4502.
- H2O + 1,2-ditetradec-7-enoyl-sn-glycerol 3-phosphate -> 1,2-Diacyl-sn-glycerol (ditetradec-7-enoyl, n-C14:1) + Phosphate in the cytosol. Phosphatidate phosphatase (n-C14:1), encoded by UTI89_C1549.
- 1,2-Diacyl-sn-glycerol (ditetradec-7-enoyl, n-C14:1) + ATP -> ADP + H+ + 1,2-ditetradec-7-enoyl-sn-glycerol 3-phosphate in the cytosol. diacylglycerol kinase (n-C14:1), encoded by UTI89_C4612.
- CDP-1,2-ditetradec-7-enoylglycerol + Glycerol 3-phosphate -> CMP + H+ + Phosphatidylglycerophosphate (ditetradec-7-enoyl, n-C14:1) in the cytosol. Phosphatidylglycerol synthase (n-C14:1), encoded by UTI89_C2113.
- H2O + Phosphatidylglycerophosphate (ditetradec-7-enoyl, n-C14:1) -> Phosphatidylglycerol (ditetradec-7-enoyl, n-C14:1) + Phosphate in the cytosol. phosphatidylglycerol phosphate phosphatase (n-C14:1), encoded by UTI89_C1549 or UTI89_C0441.
- 2-Acyl-sn-glycero-3-phosphoethanolamine (n-C14:1) + Phosphatidylglycerol (ditetradec-7-enoyl, n-C14:1) -> acyl phosphatidylglycerol (n-C14:1) + sn-Glycero-3-phosphoethanolamine in the cytosol. Lysophospholipase L2 (acyltransferase, 2-acyl-glycerophosphoethanolamine, n-C14:1), encoded by UTI89_C4389.
- 2-Acyl-sn-glycero-3-phosphoglycerol (n-C14:1) + Phosphatidylglycerol (ditetradec-7-enoyl, n-C14:1) -> acyl phosphatidylglycerol (n-C14:1) + Glycerophosphoglycerol in the cytosol. Lysophospholipase L2 (acyltransferase, 2-acyl-glycerophosphoglycerol, n-C14:1), encoded by UTI89_C4389.
- CDP-1,2-ditetradec-7-enoylglycerol + L-Serine -> CMP + H+ + phosphatidylserine (ditetradec-7-enoyl, n-C14:1) in the cytosol. Phosphatidylserine syntase (n-C14:1), encoded by UTI89_C2908.
- H+ + phosphatidylserine (ditetradec-7-enoyl, n-C14:1) -> CO2 + phosphatidylethanolamine (ditetradec-7-enoyl, n-C14:1) in the cytosol. Phosphatidylserine decarboxylase (n-C14:1), encoded by UTI89_C4760.
- Glycerol 3-phosphate + Hexadecanoyl-phosphate (n-C16:0) -> 1-hexadecanoyl-sn-glycerol 3-phosphate + H+ + Phosphate in the cytosol. acyl-phosphate:glycerol-3-phosphate acyltransferase (C16:0), encoded by UTI89_C3495.
- 1-hexadecanoyl-sn-glycerol 3-phosphate + Palmitoyl-ACP (n-C16:0ACP) -> acyl carrier protein + 1,2-dihexadecanoyl-sn-glycerol 3-phosphate in the cytosol. 1-hexadecanoyl-sn-glycerol 3-phosphate O-acyltransferase (n-C16:0) (EC 2.3.1.51), encoded by UTI89_C3444.
- CTP + H+ + 1,2-dihexadecanoyl-sn-glycerol 3-phosphate -> CDP-1,2-dihexadecanoylglycerol + Diphosphate in the cytosol. CDP-diacylglycerol synthetase (n-C16:0) (EC 2.7.7.41), encoded by UTI89_C0190.
- CDP-1,2-dihexadecanoylglycerol + H2O -> CMP + 2 H+ + 1,2-dihexadecanoyl-sn-glycerol 3-phosphate in the cytosol. CDP-Diacylglycerol pyrophostatase (n-C16:0) (EC 3.6.1.26), encoded by UTI89_C4502.
- H2O + 1,2-dihexadecanoyl-sn-glycerol 3-phosphate -> 1,2-Diacyl-sn-glycerol (dihexadecanoyl, n-C16:0) + Phosphate in the cytosol. Phosphatidate phosphatase (n-C16:0) (EC 3.1.3.4), encoded by UTI89_C1549.
- 1,2-Diacyl-sn-glycerol (dihexadecanoyl, n-C16:0) + ATP -> ADP + H+ + 1,2-dihexadecanoyl-sn-glycerol 3-phosphate in the cytosol. diacylglycerol kinase (n-C16:0) (EC 2.7.1.107), encoded by UTI89_C4612.
- CDP-1,2-dihexadecanoylglycerol + Glycerol 3-phosphate -> CMP + H+ + Phosphatidylglycerophosphate (dihexadecanoyl, n-C16:0) in the cytosol. Phosphatidylglycerol synthase (n-C16:0) (EC 2.7.8.5), encoded by UTI89_C2113.
- H2O + Phosphatidylglycerophosphate (dihexadecanoyl, n-C16:0) -> Phosphatidylglycerol (dihexadecanoyl, n-C16:0) + Phosphate in the cytosol. phosphatidylglycerol phosphate phosphatase (n-C16:0) (EC 3.1.3.27), encoded by UTI89_C0441 or UTI89_C1549.
- 2-Acyl-sn-glycero-3-phosphoethanolamine (n-C16:0) + Phosphatidylglycerol (dihexadecanoyl, n-C16:0) -> acyl phosphatidylglycerol (n-C16:0) + sn-Glycero-3-phosphoethanolamine in the cytosol. Lysophospholipase L2 (acyltransferase, 2-acyl-glycerophosphoethanolamine, n-C16:0), encoded by UTI89_C4389.
- 2-Acyl-sn-glycero-3-phosphoglycerol (n-C16:0) + Phosphatidylglycerol (dihexadecanoyl, n-C16:0) -> acyl phosphatidylglycerol (n-C16:0) + Glycerophosphoglycerol in the cytosol. Lysophospholipase L2 (acyltransferase, 2-acyl-glycerophosphoglycerol, n-C16:0), encoded by UTI89_C4389.
- CDP-1,2-dihexadecanoylglycerol + L-Serine -> CMP + H+ + phosphatidylserine (dihexadecanoyl, n-C16:0) in the cytosol. Phosphatidylserine syntase (n-C16:0) (EC 2.7.8.8), encoded by UTI89_C2908.
- H+ + phosphatidylserine (dihexadecanoyl, n-C16:0) -> CO2 + phosphatidylethanolamine (dihexadecanoyl, n-C16:0) in the cytosol. Phosphatidylserine decarboxylase (n-C16:0) (EC 4.1.1.65), encoded by UTI89_C4760.
- Glycerol 3-phosphate + Hexadecanoyl-phosphate (n-C16:1) -> 1-hexadec-9-enoyl-sn-glycerol 3-phosphate + H+ + Phosphate in the cytosol. acyl-phosphate:glycerol-3-phosphate acyltransferase (C16:1), encoded by UTI89_C3495.
- 1-hexadec-9-enoyl-sn-glycerol 3-phosphate + cis-hexadec-9-enoyl-[acyl-carrier protein] (n-C16:1) -> acyl carrier protein + 1,2-dihexadec-9-enoyl-sn-glycerol 3-phosphate in the cytosol. 1-hexadec-7-enoyl-sn-glycerol 3-phosphate O-acyltransferase (n-C16:1) (EC 2.3.1.51), encoded by UTI89_C3444.
- CTP + H+ + 1,2-dihexadec-9-enoyl-sn-glycerol 3-phosphate -> CDP-1,2-dihexadec-9-enoylglycerol + Diphosphate in the cytosol. CDP-diacylglycerol synthetase (n-C16:1) (EC 2.7.7.41), encoded by UTI89_C0190.
- CDP-1,2-dihexadec-9-enoylglycerol + H2O -> CMP + 2 H+ + 1,2-dihexadec-9-enoyl-sn-glycerol 3-phosphate in the cytosol. CDP-Diacylglycerol pyrophostatase (n-C16:1) (EC 3.6.1.26), encoded by UTI89_C4502.
- H2O + 1,2-dihexadec-9-enoyl-sn-glycerol 3-phosphate -> 1,2-Diacyl-sn-glycerol (dihexadec-9-enoyl, n-C16:1) + Phosphate in the cytosol. Phosphatidate phosphatase (n-C16:1), encoded by UTI89_C1549.
- 1,2-Diacyl-sn-glycerol (dihexadec-9-enoyl, n-C16:1) + ATP -> ADP + H+ + 1,2-dihexadec-9-enoyl-sn-glycerol 3-phosphate in the cytosol. diacylglycerol kinase (n-C16:1), encoded by UTI89_C4612.
- CDP-1,2-dihexadec-9-enoylglycerol + Glycerol 3-phosphate -> CMP + H+ + Phosphatidylglycerophosphate (dihexadec-9-enoyl, n-C16:1) in the cytosol. Phosphatidylglycerol synthase (n-C16:1) (EC 2.7.8.5), encoded by UTI89_C2113.
- H2O + Phosphatidylglycerophosphate (dihexadec-9-enoyl, n-C16:1) -> Phosphatidylglycerol (dihexadec-9-enoyl, n-C16:1) + Phosphate in the cytosol. phosphatidylglycerol phosphate phosphatase (n-C16:1) (EC 3.1.3.27), encoded by UTI89_C1549 or UTI89_C0441.
- 2 S-Adenosyl-L-methionine + Phosphatidylglycerol (dihexadec-9-enoyl, n-C16:1) -> 2 S-Adenosyl-L-homocysteine + cyclopropane phosphatidylglycerol (dihexadec-9,10-cyclo-anoyl, n-C16:0 cyclo) + 2 H+ in the cytosol. cyclopropane fatty acid synthase (Phosphatidylglycerol, n-C16:0) (EC 2.1.1.79), encoded by UTI89_C1852.
- 2-Acyl-sn-glycero-3-phosphoethanolamine (n-C16:1) + Phosphatidylglycerol (dihexadec-9-enoyl, n-C16:1) -> acyl phosphatidylglycerol (n-C16:1) + sn-Glycero-3-phosphoethanolamine in the cytosol. Lysophospholipase L2 (acyltransferase, 2-acyl-glycerophosphoethanolamine, n-C16:1), encoded by UTI89_C4389.
- 2-Acyl-sn-glycero-3-phosphoglycerol (n-C16:1) + Phosphatidylglycerol (dihexadec-9-enoyl, n-C16:1) -> acyl phosphatidylglycerol (n-C16:1) + Glycerophosphoglycerol in the cytosol. Lysophospholipase L2 (acyltransferase, 2-acyl-glycerophosphoglycerol, n-C16:1), encoded by UTI89_C4389.
- CDP-1,2-dihexadec-9-enoylglycerol + L-Serine -> CMP + H+ + phosphatidylserine (dihexadec-9-enoyl, n-C16:1) in the cytosol. Phosphatidylserine syntase (n-C16:1) (EC 2.7.8.8), encoded by UTI89_C2908.
- H+ + phosphatidylserine (dihexadec-9-enoyl, n-C16:1) -> CO2 + phosphatidylethanolamine (dihexadec-9enoyl, n-C16:1) in the cytosol. Phosphatidylserine decarboxylase (n-C16:1) (EC 4.1.1.65), encoded by UTI89_C4760.
- 2 S-Adenosyl-L-methionine + phosphatidylethanolamine (dihexadec-9enoyl, n-C16:1) -> 2 S-Adenosyl-L-homocysteine + cyclopropane phosphatidylethanolamine (dihexadec-9,10-cyclo-anoyl, n-C16:0 cyclo) + 2 H+ in the cytosol. cyclopropane fatty acid synthase (Phosphatidylethanolamine, n-C16:0) (EC 2.1.1.79), encoded by UTI89_C1852.
- Glycerol 3-phosphate + Octadecanoyl-phosphate (n-C18:0) -> 1-octadecanoyl-sn-glycerol 3-phosphate + H+ + Phosphate in the cytosol. acyl-phosphate:glycerol-3-phosphate acyltransferase (C18:0), encoded by UTI89_C3495.
- 1-octadecanoyl-sn-glycerol 3-phosphate + Octadecanoyl-ACP (n-C18:0ACP) -> acyl carrier protein + 1,2-dioctadecanoyl-sn-glycerol 3-phosphate in the cytosol. 1-octadecanoyl-sn-glycerol 3-phosphate O-acyltransferase (n-C18:0) (EC 2.3.1.51), encoded by UTI89_C3444.
- CTP + H+ + 1,2-dioctadecanoyl-sn-glycerol 3-phosphate -> CDP-1,2-dioctadecanoylglycerol + Diphosphate in the cytosol. CDP-diacylglycerol synthetase (n-C18:0) (EC 2.7.7.41), encoded by UTI89_C0190.
- CDP-1,2-dioctadecanoylglycerol + H2O -> CMP + 2 H+ + 1,2-dioctadecanoyl-sn-glycerol 3-phosphate in the cytosol. CDP-Diacylglycerol pyrophostatase (n-C18:0) (EC 3.6.1.26), encoded by UTI89_C4502.
- H2O + 1,2-dioctadecanoyl-sn-glycerol 3-phosphate -> 1,2-Diacyl-sn-glycerol (dioctadecanoyl, n-C18:0) + Phosphate in the cytosol. Phosphatidate phosphatase (n-C18:0), encoded by UTI89_C1549.
- 1,2-Diacyl-sn-glycerol (dioctadecanoyl, n-C18:0) + ATP -> ADP + H+ + 1,2-dioctadecanoyl-sn-glycerol 3-phosphate in the cytosol. diacylglycerol kinase (n-C18:0), encoded by UTI89_C4612.
- CDP-1,2-dioctadecanoylglycerol + Glycerol 3-phosphate -> CMP + H+ + Phosphatidylglycerophosphate (dioctadecanoyl, n-C18:0) in the cytosol. Phosphatidylglycerol synthase (n-C18:0) (EC 2.7.8.5), encoded by UTI89_C2113.
- H2O + Phosphatidylglycerophosphate (dioctadecanoyl, n-C18:0) -> Phosphatidylglycerol (dioctadecanoyl, n-C18:0) + Phosphate in the cytosol. phosphatidylglycerol phosphate phosphatase (n-C18:0) (EC 3.1.3.27), encoded by UTI89_C0441 or UTI89_C1549.
- 2-Acyl-sn-glycero-3-phosphoethanolamine (n-C18:0) + Phosphatidylglycerol (dioctadecanoyl, n-C18:0) -> acyl phosphatidylglycerol (n-C18:0) + sn-Glycero-3-phosphoethanolamine in the cytosol. Lysophospholipase L2 (acyltransferase, 2-acyl-glycerophosphoethanolamine, n-C18:0), encoded by UTI89_C4389.
- 2-Acyl-sn-glycero-3-phosphoglycerol (n-C18:0) + Phosphatidylglycerol (dioctadecanoyl, n-C18:0) -> acyl phosphatidylglycerol (n-C18:0) + Glycerophosphoglycerol in the cytosol. Lysophospholipase L2 (acyltransferase, 2-acyl-glycerophosphoglycerol, n-C18:0), encoded by UTI89_C4389.
- CDP-1,2-dioctadecanoylglycerol + L-Serine -> CMP + H+ + phosphatidylserine (dioctadecanoyl, n-C18:0) in the cytosol. Phosphatidylserine syntase (n-C18:0) (EC 2.7.8.8), encoded by UTI89_C2908.
- H+ + phosphatidylserine (dioctadecanoyl, n-C18:0) -> CO2 + phosphatidylethanolamine (dioctadecanoyl, n-C18:0) in the cytosol. Phosphatidylserine decarboxylase (n-C18:0) (EC 4.1.1.65), encoded by UTI89_C4760.
- Glycerol 3-phosphate + Octadecanoyl-phosphate (n-C18:1) -> 1-octadec-11-enoyl-sn-glycerol 3-phosphate + H+ + Phosphate in the cytosol. acyl-phosphate:glycerol-3-phosphate acyltransferase (C18:1), encoded by UTI89_C3495.
- 1-octadec-11-enoyl-sn-glycerol 3-phosphate + cis-octadec-11-enoyl-[acyl-carrier protein] (n-C18:1) -> acyl carrier protein + 1,2-dioctadec-11-enoyl-sn-glycerol 3-phosphate in the cytosol. 1-octadec-7-enoyl-sn-glycerol 3-phosphate O-acyltransferase (n-C18:1) (EC 2.3.1.51), encoded by UTI89_C3444.
- CTP + H+ + 1,2-dioctadec-11-enoyl-sn-glycerol 3-phosphate -> CDP-1,2-dioctadec-11-enoylglycerol + Diphosphate in the cytosol. CDP-diacylglycerol synthetase (n-C18:1) (EC 2.7.7.41), encoded by UTI89_C0190.
- CDP-1,2-dioctadec-11-enoylglycerol + H2O -> CMP + 2 H+ + 1,2-dioctadec-11-enoyl-sn-glycerol 3-phosphate in the cytosol. CDP-Diacylglycerol pyrophostatase (n-C18:1) (EC 3.6.1.26), encoded by UTI89_C4502.
- H2O + 1,2-dioctadec-11-enoyl-sn-glycerol 3-phosphate -> 1,2-Diacyl-sn-glycerol (dioctadec-11-enoyl, n-C18:1) + Phosphate in the cytosol. Phosphatidate phosphatase (n-C18:1), encoded by UTI89_C1549.
- 1,2-Diacyl-sn-glycerol (dioctadec-11-enoyl, n-C18:1) + ATP -> ADP + H+ + 1,2-dioctadec-11-enoyl-sn-glycerol 3-phosphate in the cytosol. diacylglycerol kinase (n-C18:1), encoded by UTI89_C4612.
- CDP-1,2-dioctadec-11-enoylglycerol + Glycerol 3-phosphate -> CMP + H+ + Phosphatidylglycerophosphate (dioctadec-11-enoyl, n-C18:1) in the cytosol. Phosphatidylglycerol synthase (n-C18:1) (EC 2.7.8.5), encoded by UTI89_C2113.
- H2O + Phosphatidylglycerophosphate (dioctadec-11-enoyl, n-C18:1) -> Phosphatidylglycerol (dioctadec-11-enoyl, n-C18:1) + Phosphate in the cytosol. phosphatidylglycerol phosphate phosphatase (n-C18:1) (EC 3.1.3.27), encoded by UTI89_C1549 or UTI89_C0441.
- 2 S-Adenosyl-L-methionine + Phosphatidylglycerol (dioctadec-11-enoyl, n-C18:1) -> 2 S-Adenosyl-L-homocysteine + cyclopropane phosphatidylglycerol (dioctadec-11,12-cyclo-anoyl, n-C18:0 cyclo) + 2 H+ in the cytosol. cyclopropane fatty acid synthase (Phosphatidylglycerol, n-C18:0) (EC 2.1.1.79), encoded by UTI89_C1852.
- 2-Acyl-sn-glycero-3-phosphoethanolamine (n-C18:1) + Phosphatidylglycerol (dioctadec-11-enoyl, n-C18:1) -> acyl phosphatidylglycerol (n-C18:1) + sn-Glycero-3-phosphoethanolamine in the cytosol. Lysophospholipase L2 (acyltransferase, 2-acyl-glycerophosphoethanolamine, n-C18:1), encoded by UTI89_C4389.
- 2-Acyl-sn-glycero-3-phosphoglycerol (n-C18:1) + Phosphatidylglycerol (dioctadec-11-enoyl, n-C18:1) -> acyl phosphatidylglycerol (n-C18:1) + Glycerophosphoglycerol in the cytosol. Lysophospholipase L2 (acyltransferase, 2-acyl-glycerophosphoglycerol, n-C18:1), encoded by UTI89_C4389.
- CDP-1,2-dioctadec-11-enoylglycerol + L-Serine -> CMP + H+ + phosphatidylserine (dioctadec-11-enoyl, n-C18:1) in the cytosol. Phosphatidylserine syntase (n-C18:1) (EC 2.7.8.8), encoded by UTI89_C2908.
- H+ + phosphatidylserine (dioctadec-11-enoyl, n-C18:1) -> CO2 + phosphatidylethanolamine (dioctadec-11-enoyl, n-C18:1) in the cytosol. Phosphatidylserine decarboxylase (n-C18:1) (EC 4.1.1.65), encoded by UTI89_C4760.
- 2 S-Adenosyl-L-methionine + phosphatidylethanolamine (dioctadec-11-enoyl, n-C18:1) -> 2 S-Adenosyl-L-homocysteine + cyclopropane phosphatidylethanolamine (dioctadec-11,12-cyclo-anoyl, n-C18:0 cyclo) + 2 H+ in the cytosol. cyclopropane fatty acid synthase (Phosphatidylethanolamine, n-C18:0) (EC 2.1.1.79), encoded by UTI89_C1852.
- Dodecanoyl-ACP (n-C12:0ACP) + Glycerol 3-phosphate -> 1-dodecanoyl-sn-glycerol 3-phosphate + acyl carrier protein in the cytosol. glycerol-3-phosphate acyltransferase (C12:0) (EC 2.3.1.15), encoded by UTI89_C1220 and UTI89_C4611.
- Glycerol 3-phosphate + Myristoyl-ACP (n-C14:0ACP) -> 1-tetradecanoyl-sn-glycerol 3-phosphate + acyl carrier protein in the cytosol. glycerol-3-phosphate acyltransferase (C14:0) (EC 2.3.1.15), encoded by UTI89_C1220 and UTI89_C4611.
- Glycerol 3-phosphate + cis-tetradec-7-enoyl-[acyl-carrier protein] (n-C14:1) -> 1-tetradec-7-enoyl-sn-glycerol 3-phosphate + acyl carrier protein in the cytosol. glycerol-3-phosphate acyltransferase (C14:1) (EC 2.3.1.15), encoded by UTI89_C1220 and UTI89_C4611.
- Glycerol 3-phosphate + Palmitoyl-ACP (n-C16:0ACP) -> 1-hexadecanoyl-sn-glycerol 3-phosphate + acyl carrier protein in the cytosol. glycerol-3-phosphate acyltransferase (C16:0) (EC 2.3.1.15), encoded by UTI89_C1220 and UTI89_C4611.
- Glycerol 3-phosphate + cis-hexadec-9-enoyl-[acyl-carrier protein] (n-C16:1) -> 1-hexadec-9-enoyl-sn-glycerol 3-phosphate + acyl carrier protein in the cytosol. glycerol-3-phosphate acyltransferase (C16:1) (EC 2.3.1.15), encoded by UTI89_C1220 and UTI89_C4611.
- Glycerol 3-phosphate + Octadecanoyl-ACP (n-C18:0ACP) -> 1-octadecanoyl-sn-glycerol 3-phosphate + acyl carrier protein in the cytosol. glycerol-3-phosphate acyltransferase (C18:0) (EC 2.3.1.15), encoded by UTI89_C1220 and UTI89_C4611.
- Glycerol 3-phosphate + cis-octadec-11-enoyl-[acyl-carrier protein] (n-C18:1) -> 1-octadec-11-enoyl-sn-glycerol 3-phosphate + acyl carrier protein in the cytosol. glycerol-3-phosphate acyltransferase (C18:1) (EC 2.3.1.15), encoded by UTI89_C1220 and UTI89_C4611.
- CDP-1,2-ditetradecanoylglycerol + L-Serine -> CMP + H+ + phosphatidylserine (ditetradecanoyl, n-C14:0) in the cytosol. Phosphatidylserine syntase (n-C14:0), encoded by UTI89_C2908.
- H+ + phosphatidylserine (ditetradecanoyl, n-C14:0) -> CO2 + phosphatidylethanolamine (ditetradecanoyl, n-C14:0) in the cytosol. Phosphatidylserine decarboxylase (n-C14:0), encoded by UTI89_C4760.
- 2-Acyl-sn-glycero-3-phosphoglycerol (n-C12:0) + Phosphatidylglycerol (didodecanoyl, n-C12:0) -> acyl phosphatidylglycerol (n-C12:0) + Glycerophosphoglycerol in the cytosol. Lysophospholipase L2 (acyltransferase, 2-acyl-glycerophosphoglycerol, n-C12:0), encoded by UTI89_C4389.
- CDP-1,2-didodecanoylglycerol + L-Serine -> CMP + H+ + phosphatidylserine (didodecanoyl, n-C12:0) in the cytosol. Phosphatidylserine syntase (n-C12:0) (EC 2.7.8.8), encoded by UTI89_C2908.
- H+ + phosphatidylserine (didodecanoyl, n-C12:0) -> CO2 + phosphatidylethanolamine (didodecanoyl, n-C12:0) in the cytosol. Phosphatidylserine decarboxylase (n-C12:0) (EC 4.1.1.65), encoded by UTI89_C4760.
- Dodecanoly-phosphate (n-C12:0) + H2O -> Dodecanoate (n-C12:0) + 2 H+ + Phosphate in the cytosol. acylphosphatase (C12:0), encoded by UTI89_C1035.
- 2-Acyl-sn-glycero-3-phosphoethanolamine (n-C12:0) + ATP + Dodecanoate (n-C12:0) -> AMP + phosphatidylethanolamine (didodecanoyl, n-C12:0) + Diphosphate in the cytosol. 2-acyl-glycerophospho-ethanolamine acyltransferase (n-C12:0), encoded by UTI89_C3240.
- 2-Acyl-sn-glycero-3-phosphoglycerol (n-C12:0) + ATP + Dodecanoate (n-C12:0) -> AMP + Phosphatidylglycerol (didodecanoyl, n-C12:0) + Diphosphate in the cytosol. 2-acyl-glycerophospho-glycerol acyltransferase (n-C12:0), encoded by UTI89_C3240.
- H+ + Myristoyl-ACP (n-C14:0ACP) + Phosphate -> acyl carrier protein + Tetradecanoyl-phosphate (n-C14:0) in the cytosol. acyl-(acyl carrier protein):phosphate acyltransferase (C14:0), encoded by UTI89_C1220 and UTI89_C1215.
- H2O + Tetradecanoyl-phosphate (n-C14:0) -> 2 H+ + Phosphate + tetradecanoate (n-C14:0) in the cytosol. acylphosphatase (C14:0), encoded by UTI89_C1035.
- 2-Acyl-sn-glycero-3-phosphoethanolamine (n-C14:0) + ATP + tetradecanoate (n-C14:0) -> AMP + phosphatidylethanolamine (ditetradecanoyl, n-C14:0) + Diphosphate in the cytosol. 2-acyl-glycerophospho-ethanolamine acyltransferase (n-C14:0), encoded by UTI89_C3240.
- 2-Acyl-sn-glycero-3-phosphoglycerol (n-C14:0) + ATP + tetradecanoate (n-C14:0) -> AMP + Phosphatidylglycerol (ditetradecanoyl, n-C14:0) + Diphosphate in the cytosol. 2-acyl-glycerophospho-glycerol acyltransferase (n-C14:0), encoded by UTI89_C3240.
- H+ + Phosphate + cis-tetradec-7-enoyl-[acyl-carrier protein] (n-C14:1) -> acyl carrier protein + Tetradecanoyl-phosphate (n-C14:1) in the cytosol. acyl-(acyl carrier protein):phosphate acyltransferase (C14:1), encoded by UTI89_C1220 and UTI89_C1215.
- H2O + Tetradecanoyl-phosphate (n-C14:1) -> 2 H+ + Phosphate + tetradecenoate (n-C14:1) in the cytosol. acylphosphatase (C14:1), encoded by UTI89_C1035.
- 2-Acyl-sn-glycero-3-phosphoethanolamine (n-C14:1) + ATP + tetradecenoate (n-C14:1) -> AMP + phosphatidylethanolamine (ditetradec-7-enoyl, n-C14:1) + Diphosphate in the cytosol. 2-acyl-glycerophospho-ethanolamine acyltransferase (n-C14:1), encoded by UTI89_C3240.
- 2-Acyl-sn-glycero-3-phosphoglycerol (n-C14:1) + ATP + tetradecenoate (n-C14:1) -> AMP + Phosphatidylglycerol (ditetradec-7-enoyl, n-C14:1) + Diphosphate in the cytosol. 2-acyl-glycerophospho-glycerol acyltransferase (n-C14:1), encoded by UTI89_C3240.
- H+ + Palmitoyl-ACP (n-C16:0ACP) + Phosphate -> acyl carrier protein + Hexadecanoyl-phosphate (n-C16:0) in the cytosol. acyl-(acyl carrier protein):phosphate acyltransferase (C16:0), encoded by UTI89_C1220 and UTI89_C1215.
- H2O + Hexadecanoyl-phosphate (n-C16:0) -> 2 H+ + Hexadecanoate (n-C16:0) + Phosphate in the cytosol. acylphosphatase (C16:0), encoded by UTI89_C1035.
- 2-Acyl-sn-glycero-3-phosphoethanolamine (n-C16:0) + ATP + Hexadecanoate (n-C16:0) -> AMP + phosphatidylethanolamine (dihexadecanoyl, n-C16:0) + Diphosphate in the cytosol. 2-acyl-glycerophospho-ethanolamine acyltransferase (n-C16:0) (EC 2.3.1.40), encoded by UTI89_C3240.
- 2-Acyl-sn-glycero-3-phosphoglycerol (n-C16:0) + ATP + Hexadecanoate (n-C16:0) -> AMP + Phosphatidylglycerol (dihexadecanoyl, n-C16:0) + Diphosphate in the cytosol. 2-acyl-glycerophospho-glycerol acyltransferase (n-C16:0), encoded by UTI89_C3240.
- H+ + cis-hexadec-9-enoyl-[acyl-carrier protein] (n-C16:1) + Phosphate -> acyl carrier protein + Hexadecanoyl-phosphate (n-C16:1) in the cytosol. acyl-(acyl carrier protein):phosphate acyltransferase (C16:1), encoded by UTI89_C1220 and UTI89_C1215.
- H2O + Hexadecanoyl-phosphate (n-C16:1) -> 2 H+ + Hexadecenoate (n-C16:1) + Phosphate in the cytosol. acylphosphatase (C16:1), encoded by UTI89_C1035.
- 2-Acyl-sn-glycero-3-phosphoethanolamine (n-C16:1) + ATP + Hexadecenoate (n-C16:1) -> AMP + phosphatidylethanolamine (dihexadec-9enoyl, n-C16:1) + Diphosphate in the cytosol. 2-acyl-glycerophospho-ethanolamine acyltransferase (n-C16:1), encoded by UTI89_C3240.
- 2-Acyl-sn-glycero-3-phosphoglycerol (n-C16:1) + ATP + Hexadecenoate (n-C16:1) -> AMP + Phosphatidylglycerol (dihexadec-9-enoyl, n-C16:1) + Diphosphate in the cytosol. 2-acyl-glycerophospho-glycerol acyltransferase (n-C16:1), encoded by UTI89_C3240.
- H+ + Octadecanoyl-ACP (n-C18:0ACP) + Phosphate -> acyl carrier protein + Octadecanoyl-phosphate (n-C18:0) in the cytosol. acyl-(acyl carrier protein):phosphate acyltransferase (C18:0), encoded by UTI89_C1220 and UTI89_C1215.
- H2O + Octadecanoyl-phosphate (n-C18:0) -> 2 H+ + octadecanoate (n-C18:0) + Phosphate in the cytosol. acylphosphatase (C18:0), encoded by UTI89_C1035.
- 2-Acyl-sn-glycero-3-phosphoethanolamine (n-C18:0) + ATP + octadecanoate (n-C18:0) -> AMP + phosphatidylethanolamine (dioctadecanoyl, n-C18:0) + Diphosphate in the cytosol. 2-acyl-glycerophospho-ethanolamine acyltransferase (n-C18:0) (EC 2.3.1.40), encoded by UTI89_C3240.
- 2-Acyl-sn-glycero-3-phosphoglycerol (n-C18:0) + ATP + octadecanoate (n-C18:0) -> AMP + Phosphatidylglycerol (dioctadecanoyl, n-C18:0) + Diphosphate in the cytosol. 2-acyl-glycerophospho-glycerol acyltransferase (n-C18:0), encoded by UTI89_C3240.
- H+ + cis-octadec-11-enoyl-[acyl-carrier protein] (n-C18:1) + Phosphate -> acyl carrier protein + Octadecanoyl-phosphate (n-C18:1) in the cytosol. acyl-(acyl carrier protein):phosphate acyltransferase (C18:1), encoded by UTI89_C1220 and UTI89_C1215.
- H2O + Octadecanoyl-phosphate (n-C18:1) -> 2 H+ + octadecenoate (n-C18:1) + Phosphate in the cytosol. acylphosphatase (C18:1), encoded by UTI89_C1035.
- 2-Acyl-sn-glycero-3-phosphoethanolamine (n-C18:1) + ATP + octadecenoate (n-C18:1) -> AMP + phosphatidylethanolamine (dioctadec-11-enoyl, n-C18:1) + Diphosphate in the cytosol. 2-acyl-glycerophospho-ethanolamine acyltransferase (n-C18:1), encoded by UTI89_C3240.